Valine, leucine and isoleucine metabolism in an organism or community that the file does not name
Subsystem of iMLTC806cdf (csbl/Jenior_CdifficileGENRE_2021), a genome-scale metabolic model of an organism or community that the file does not name. It holds 18 reactions.

- 2-oxoglutarate + L-valine -> L-glutamate + 2-oxoisovalerate in the cytosol. leucine transaminase (EC 2.6.1.42), no gene assigned.
- acetyl-CoA + H2O + 2-oxoisovalerate -> CoA + (2S)-2-isopropylmalate in the cytosol. 2-isopropylmalate synthase (EC 2.3.3.13), no gene assigned.
- (2S)-2-isopropylmalate -> H2O + 2-isopropylmaleate in the cytosol. 2-Isopropylmalate hydro-lyase(step 1) (EC 4.2.1.33), no gene assigned.
- H2O + 2-isopropylmaleate -> (2R,3S)-3-isopropylmalate in the cytosol. 2-Isopropylmalate hydro-lyase(step 2) (EC 4.2.1.33), no gene assigned.
- NAD+ + (2R,3S)-3-isopropylmalate -> NADH + H+ + (2S)-2-isopropyl-3-oxosuccinate in the cytosol. 3-isopropylmalate dehydrogenase(step1) (EC 1.1.1.85), no gene assigned.
- (2S)-2-isopropyl-3-oxosuccinate -> CO2 + 4-methyl-2-oxopentanoate in the cytosol. 3-isopropylmalate dehydrogenase(step2) (EC 1.1.1.85), no gene assigned.
- H+ + 2-oxoisovalerate -> CO2 + isobutanal in the cytosol. (3S)-3-Methyl-2-oxopentanoate carboxy-lyase (EC 4.1.1.72), no gene assigned.
- NADH + H+ + isobutanal -> NAD+ + isobutanol in the cytosol. isobutanal hydrogenase (EC 1.1.1.1), no gene assigned.
- pyruvate + L-valine -> 2-oxoisovalerate + L-alanine in the cytosol. L-valine:pyruvate aminotransferase (EC 2.6.1.66), no gene assigned.
- FAD + 2-methylbutanoyl-CoA -> FADH2 + (E)-2-methylcrotonoyl-CoA in the cytosol. 2-methylbutanoyl-CoA:FAD 2,3-oxidoreductase (EC 1.3.99.12), no gene assigned.
- H2O + (E)-2-methylcrotonoyl-CoA -> 2-methyl-3-hydroxybutyryl-CoA in the cytosol. 2-methylcrotonoyl-CoA hydro-lyase (EC 4.2.1.17), no gene assigned.
- NAD+ + 2-methyl-3-hydroxybutyryl-CoA -> NADH + H+ + 2-methylacetoacetyl-CoA in the cytosol. 2-methyl-3-hydroxybutyryl-CoA:NAD+ oxidoreductase (EC 1.1.1.178), no gene assigned.
- CoA + 2-methylacetoacetyl-CoA -> acetyl-CoA + propanoyl-CoA in the cytosol. propanoyl-CoA : acetyl-CoA acetyltransferase (EC 2.3.1.9), no gene assigned.
- CoA + NAD+ + 2-methyl-3-oxopropanoate <-> CO2 + NADH + H+ + propanoyl-CoA in the cytosol. 2-methyl-3-oxopropanoate:NAD+ oxidoreductase (EC 1.2.1.27), no gene assigned.
- CoA + 2-oxobutanoate <-> formate + propanoyl-CoA in the cytosol. propanoyl-CoA:formate C-propanoyltransferase (EC 2.3.1.54), no gene assigned.
- pyruvate + 2-oxobutanoate -> CO2 + 2-aceto-2-hydroxy-butanoate in the cytosol. pyruvate:2-oxobutanoate acetaldehydetransferase (EC 2.2.1.6), no gene assigned.
- H+ + NADPH + 2-aceto-2-hydroxy-butanoate -> NADP+ + 2,3-dihydroxy-3-methylvalerate in the cytosol. 2-aceto-2-hydroxybutanoate oxidoreductase (EC 1.1.1.86), no gene assigned.
- 2,3-dihydroxy-3-methylvalerate -> H2O + (S)-3-methyl-2-oxopentanoate in the cytosol. 2,3-dihydroxy-3-methylvalerate dehydratase (EC 4.2.1.9), no gene assigned.